UDP-N-acetylmuramoyl-pentapeptide biosynthesis II (lysine-containing) in an organism or community that the file does not name
Subsystem of SRR22360818_bin.14 (ParkinsonLab/Chicken_microbiome), a genome-scale metabolic model of an organism or community that the file does not name. It holds 3 reactions and 4 genes.
The model file names no subsystems; reactions are grouped by the subsystem or pathway that their identifiers have in BiGG, VMH, KEGG or MetaCyc, so a group may be only a fragment of its pathway.

1. Phosphoenolpyruvate:UDP-N-acetyl-D-glucosamine 1-carboxyvinyl-transferase (rxn00461_c0), EC 2.5.1.7
   Phosphoenolpyruvate + UDP-N-acetylglucosamine → Phosphate + UDP-N-acetylglucosamine enolpyruvate  (cytosol)
   Genes: k141_41404_11_1264

2. D-AlanineD-Alanine ligase (ADP-forming) (rxn00851_c0), EC 6.3.2.4
   ATP + 2 D-Alanine → H+ + ADP + Phosphate + Ala-Ala  (cytosol)
   Genes: k141_23937_1030_212 or k141_33477_1_792

3. UDP-N-acetylmuramate:L-alanine ligase (ADP-forming) (rxn02286_c0), EC 6.3.2.8
   ATP + L-Alanine + UDP-MurNAc → H+ + ADP + Phosphate + UDP-N-acetylmuramoyl-L-alanine  (cytosol)
   Genes: k141_36407_1190_12

Genes: k141_41404_11_1264, k141_23937_1030_212, k141_33477_1_792, k141_36407_1190_12